superpathway of ergosterol biosynthesis I in an organism or community that the file does not name
Subsystem of soybeangeorge (diCenzo-Lab/011_2023_Soybean_FBA), a genome-scale metabolic model of an organism or community that the file does not name. It holds 9 reactions and 47 genes.
The model file names no subsystems; reactions are grouped by the subsystem or pathway that their identifiers have in BiGG, VMH, KEGG or MetaCyc, so a group may be only a fragment of its pathway.

1. ATP:(R)-5-phosphomevalonate phosphotransferase
   ATP + CPD-499 x -> ADP + (R)-mevalonate diphosphate  (peroxisome)
   Genes: GN7V-52565 or GN7V-63151

2. ATP:(R)-5-diphosphomevalonate carboxy-lyase (dehydrating)
   ATP + (R)-mevalonate diphosphate -> ADP + CARBON-DIOXIDE x + DELTA3-ISOPENTENYL-PP x + Pi x  (peroxisome)
   Genes: GN7V-40834 or GN7V-63310

3. S-Adenosyl-L-methionine:zymosterol C-methyltransferase
   S-adenosyl-L-methionine + zymosterol -> H+ + S-adenosyl-L-homocysteine + fecosterol  (cytosol)
   Genes: GN7V-44228 or GN7V-56085 or GN7V-61352 or GN7V-64017 or GN7V-64802 or GN7V-64941 or GN7V-65142 or GN7V-65697 or GN7V-65733 or GN7V-65750 or GN7V-66202 or GN7V-66979 or GN7V-67007 or GN7V-67213 or GN7V-67256

4. (R)-Mevalonate:NADP+ oxidoreductase (CoA acylating)
   2 H+ + 2 NADPH + (S)-3-hydroxy-3-methylglutaryl-CoA -> 2 NADP+ + (R)-mevalonate + CoA  (cytosol)
   Genes: GN7V-40990 or GN7V-42086 or GN7V-42849 or GN7V-46487 or GN7V-48396 or GN7V-55421 or GN7V-56510 or GN7V-57328

5. ATP:(R)-mevalonate 5-phosphotransferase
   (R)-mevalonate + ATP -> H+ + ADP + CPD-499 c  (cytosol)
   Genes: GN7V-55251 or GN7V-59296

6. lanosterol 14-demethylase
   2 H+ + 3 NADPH + 3 oxygen + lanosterol -> 3 NADP+ + 4 H2O + FORMATE c + 14-demethyllanosterol  (cytosol)

7. (S)-3-Hydroxy-3-methylglutaryl-CoA acetoacetyl-CoA-lyase
   H2O + acetyl-CoA + acetoacetyl-CoA -> H+ + (S)-3-hydroxy-3-methylglutaryl-CoA + CoA  (cytosol)
   Genes: GN7V-65369 or GN7V-40939 or GN7V-46547 or GN7V-52676 or GN7V-54948 or GN7V-55225 or GN7V-55817

8. C-5 sterol desaturase
   H+ + NADPH + oxygen + episterol -> NADP+ + 2 H2O + 5-dehydro episterol  (cytosol)

9. Squalene,hydrogen-donor:oxygen oxidoreductase (2,3-epoxidizing)
   H+ + NADPH + oxygen + squalene -> NADP+ + H2O + (3S)-2,3-epoxy-2,3-dihydrosqualene  (cytosol)
   Genes: GN7V-42655 or GN7V-43640 or GN7V-47365 or GN7V-49606 or GN7V-54215 or GN7V-59426 or GN7V-59639 or GN7V-59971 or GN7V-61012 or GN7V-62611 or GN7V-63111